Naphthalene degradation in Staphylococcus aureus A5937
Subsystem of AGORA2 Staphylococcus aureus A5937, a genome-scale metabolic model of Staphylococcus aureus A5937, version 2.01. It holds 3 reactions and 1 gene.

1. salicylate,NADH:oxygen oxidoreductase, EC 1.14.13.1
   4-Hydroxymethylsalicylate + 2 H+ + NADH + O2 → 4-Hydroxymethylcatechol + CO2 + H2O + NAD+  (cytosol)
   Genes: SAFG_RS16460
   MetaNetX MNXR74932

2. salicylate,NADH:oxygen oxidoreductase, EC 1.14.13.1
   2 H+ + m-Cresotic acid + NADH + O2 → 4-Methylcatechol + CO2 + H2O + NAD+  (cytosol)
   Genes: SAFG_RS16460
   MetaNetX MNXR60327

3. salicylate,NADH:oxygen oxidoreductase, EC 1.14.13.1
   3-Methylsalicylate + 2 H+ + NADH + O2 → 3-Methylcatechol + CO2 + H2O + NAD+  (cytosol)
   Genes: SAFG_RS16460
   MetaNetX MNXR60320